Model Exported from COBRA Toolbox (hongzhonglu/yeast_GEM_multi_omics_analysis): Sphingolipid metabolism
Organism: Saccharomyces cerevisiae S288C
12 reactions and 4 genes.

1. ceramide-3 synthase (24C) (r_0267)
   ceramide-2 (C24) + H+ + NADPH + oxygen => ceramide-3 (C24) + H2O + NADP(+)  (cytoplasm)
   Genes: SCS7

2. ceramide-4 synthase (24C) (r_0269)
   ceramide-3 (C24) + H+ + NADPH + oxygen => ceramide-4 (C24) + H2O + NADP(+)  (cytoplasm)
   Genes: SCS7

3. ceramide-3 synthase (26C) (r_0268)
   ceramide-2 (C26) + H+ + NADPH + oxygen => ceramide-3 (C26) + H2O + NADP(+)  (cytoplasm)
   Genes: SCS7

4. ceramide-4 synthase (26C) (r_0270)
   ceramide-3 (C26) + H+ + NADPH + oxygen => ceramide-4 (C26) + H2O + NADP(+)  (cytoplasm)
   Genes: SCS7

5. dihydroceramidase (r_0342)
   ceramide-2 (C24) + H2O => lignoceric acid + phytosphingosine  (cytoplasm)
   Genes: YDC1
   Note: model.S(611,299) curated (PR #222)

6. dihydroceramidase (r_0340)
   lignoceric acid + sphinganine <=> ceramide-1 (C24) + H2O  (cytoplasm)
   Genes: YDC1
   Note: model.S(611,297) curated (PR #222)

7. ceramide-1 hydroxylase (24C) (r_0260)
   ceramide-1 (C24) + H+ + NADPH + oxygen => ceramide-2' (C24) + H2O + NADP(+)  (cytoplasm)
   Genes: SCS7

8. sphingolipid long chain base kinase (phytosphingosine) (r_1006)
   ATP + phytosphingosine => ADP + H+ + phytosphingosine 1-phosphate  (cytoplasm)
   Genes: LCB5 or LCB4

9. dihydroceramidase (r_0343)
   ceramide-2 (C26) + H2O => cerotic acid + phytosphingosine  (cytoplasm)
   Genes: YDC1
   Note: model.S(611,300) curated (PR #222)

10. dihydroceramidase (r_0341)
   cerotic acid + sphinganine <=> ceramide-1 (C26) + H2O  (cytoplasm)
   Genes: YDC1
   Note: model.S(611,298) curated (PR #222)

11. ceramide-1 hydroxylase (26C) (r_0262)
   ceramide-1 (C26) + H+ + NADPH + oxygen => ceramide-2' (C26) + H2O + NADP(+)  (cytoplasm)
   Genes: SCS7

12. sphingolipid long chain base kinase (sphinganine) (r_1007)
   ATP + sphinganine => ADP + H+ + sphinganine 1-phosphate  (cytoplasm)
   Genes: LCB5 or LCB4